One subsystem of 100884.0 (lanl/friendlyNets), a genome-scale metabolic model of Coprobacillus cateniformis: 11 reactions and 9 genes.
The model file names no subsystems; reactions are grouped by the subsystem or pathway that their identifiers have in BiGG, VMH, KEGG or MetaCyc, so a group may be only a fragment of its pathway.

1. Nicotinamide-D-ribonucleotide amidohydrolase, EC 3.5.1.42
   Nicotinamide ribonucleotide + H2O ⇌ NH3 + Nicotinate ribonucleotide  (cytosol)
   Genes: EFW05149.1

2. Nicotinate D-ribonucleotide phosphohydrolase, EC 3.1.3.5
   Nicotinate ribonucleotide + H2O → Nicotinate D-ribonucleoside + Phosphate  (cytosol)
   Genes: EFW04152.1

3. Nicotinate D-ribonucleoside:orthophosphate ribosyltransferase, EC 2.4.2.1
   Phosphate + Nicotinate D-ribonucleoside ⇌ H+ + Niacin + Ribose 1-phosphate  (cytosol)
   Genes: EFW03369.1 or EFW06217.1

4. nicotinic acid mononucleotide pyrophosphorylase, EC 2.4.2.11, 6.3.4.21
   H2O + ATP + PRPP + Niacin → ADP + Phosphate + PPi + H+ + Nicotinate ribonucleotide  (cytosol)
   Genes: EFW04032.1

5. ATP:nicotinamide-nucleotide adenylyltransferase, EC 2.7.7.1, 2.7.7.18
   ATP + Nicotinate ribonucleotide ⇌ Deamido-NAD + PPi  (cytosol)
   Genes: EFW04290.1

6. deamido-NAD+:ammonia ligase (AMP-forming), EC 6.3.1.5, 6.3.5.1
   ATP + NH3 + Deamido-NAD → NAD + PPi + AMP + 2 H+  (cytosol)
   Genes: EFW06504.1

7. Nicotinate D-ribonucleotide:diphosphate phosphoribosyltransferase, EC 2.4.2.11
   PPi + Nicotinate ribonucleotide ⇌ PRPP + Niacin  (cytosol)
   Genes: EFW04032.1

8. N-Ribosylnicotinamide:orthophosphate ribosyltransferase, EC 2.4.2.1
   N-Ribosylnicotinamide + Phosphate ⇌ H+ + Nicotinamide + Ribose 1-phosphate  (cytosol)
   Genes: EFW03369.1 or EFW06217.1

9. Nicotinamide amidohydrolase, EC 3.5.1.19, 3.5.1.4
   Nicotinamide + H2O → Niacin + NH3  (cytosol)
   Genes: EFW04006.1

10. ATP:nicotinamide-nucleotide adenylyltransferase, EC 2.7.7.1, 2.7.7.18
   ATP + Nicotinamide ribonucleotide → NAD + PPi  (cytosol)
   Genes: EFW04290.1

11. ATP:NAD+ 2'-phosphotransferase, EC 2.7.1.23
   ATP + NAD → NADP + ADP + H+  (cytosol)
   Genes: EFW05751.1

Genes: EFW04152.1, EFW05149.1, EFW04006.1, EFW04290.1, EFW03369.1, EFW06217.1, EFW04032.1, EFW05751.1, EFW06504.1

Subsystem: Nicotinate and nicotinamide metabolism